Purine metabolism in Caryophanales bacterium UBA3789
Subsystem of 1950268.0 (lanl/friendlyNets), a genome-scale metabolic model of Caryophanales bacterium UBA3789. It holds 37 reactions and 18 genes.
The model file names no subsystems; reactions are grouped by the subsystem or pathway that their identifiers have in BiGG, VMH, KEGG or MetaCyc, so a group may be only a fragment of its pathway.

reaction | equation | compartment | EC | gene rule | PMID
guanosine-3',5'-bis(diphosphate) 3'-diphosphohydrolase | Guanosine 3',5'-bis(diphosphate) + H2O => GDP + PPi | cytosol | 3.1.7.2 | MCI7213632.1 | -
ATP:AMP phosphotransferase | ATP + AMP + H+ <=> 2 ADP | cytosol | 2.7.4.3 | MCI7213849.1 | -
2'-Deoxyguanosine 5'-triphosphate:oxydized-thioredoxin 2'-oxidoreductase | GTP + trdrd => H2O + dGTP + trdox | cytosol | 1.17.4.2 | MCI7212694.1 | -
dGTP:pyruvate 2-O-phosphotransferase | dGTP + Pyruvate <=> dGDP + Phosphoenolpyruvate + H+ | cytosol | 2.7.1.40 | MCI7213555.1 or MCI7213818.1 | -
dATP:pyruvate 2-O-phosphotransferase | Pyruvate + dATP <=> Phosphoenolpyruvate + H+ + dADP | cytosol | 2.7.1.40 | MCI7213555.1 or MCI7213818.1 | -
ATP:dAMP phosphotransferase | ATP + H+ + dAMP <=> ADP + dADP | cytosol | 2.7.4.11, 2.7.4.3 | MCI7213849.1 | -
ATP:(d)GMP phosphotransferase | ATP + H+ + dGMP <=> ADP + dGDP | cytosol | 2.7.4.12, 2.7.4.8 | MCI7212647.1 | -
Adenosine 5'-monophosphate phosphohydrolase | H2O + AMP => Adenosine + Phosphate | cytosol | 3.1.3.5 | MCI7213387.1 | -
Adenosine:phosphate alpha-D-ribosyltransferase | Phosphate + Adenosine <=> Adenine + Ribose 1-phosphate | cytosol | 2.4.2.1 | MCI7213552.1 | -
Deoxyadenosine:orthophosphate ribosyltransferase | Phosphate + Deoxyadenosine <=> Adenine + deoxyribose-1-phosphate | cytosol | 2.4.2.1 | MCI7213552.1 | -
AMP phosphoribohydrolase | ribose-5-phosphate + Adenine => H2O + AMP | cytosol | 3.2.2.4 | - | -
Deoxyguanosine:orthophosphate ribosyltransferase | Phosphate + Deoxyguanosine <=> Guanine + deoxyribose-1-phosphate | cytosol | 2.4.2.1, 2.4.2.4 | MCI7213552.1 | -
guanosine:phosphate alpha-D-ribosyltransferase | Phosphate + Guanosine <=> Guanine + Ribose 1-phosphate | cytosol | 2.4.2.1, 2.4.2.15 | MCI7213552.1 | -
GMP:diphosphate 5-phospho-alpha-D-ribosyltransferase | PRPP + Guanine => PPi + H+ + GMP | cytosol | 2.4.2.22, 2.4.2.7, 2.4.2.8 | MCI7213574.1 | -
Guanosine 5'-monophosphate phosphohydrolase | GMP + H2O => Guanosine + Phosphate | cytosol | 3.1.3.5 | MCI7213387.1 | -
ATP:GMP phosphotransferase | ATP + H+ + GMP <=> ADP + GDP | cytosol | 2.7.4.8 | MCI7212647.1 | -
inosine:phosphate alpha-D-ribosyltransferase | Phosphate + Inosine <=> Ribose 1-phosphate + HYXN | cytosol | 2.4.2.1, 2.4.2.15 | MCI7213552.1 | -
IMP:diphosphate phospho-D-ribosyltransferase | PRPP + HYXN => PPi + H+ + IMP | cytosol | 2.4.2.8 | MCI7213574.1 | -
IMP:L-aspartate ligase (GDP-forming) | GTP + L-Aspartate + IMP => Phosphate + GDP + 2 H+ + Adenylosuccinate | cytosol | 6.3.4.4 | MCI7213199.1 | -
N6-(1,2-dicarboxyethyl)AMP AMP-lyase (fumarate-forming) | Adenylosuccinate <=> AMP + Fumarate | cytosol | 4.3.2.2 | MCI7213198.1 or MCI7213198.1 | -
1-(5'-Phosphoribosyl)-5-amino-4-(N-succinocarboxamide)-imidazole AMP-lyase | SAICAR <=> AICAR + H+ + Fumarate | cytosol | 4.3.2.2 | MCI7213198.1 | -
Inosine 5'-monophosphate phosphohydrolase | H2O + IMP => Phosphate + Inosine | cytosol | 3.1.3.5, 3.1.3.99 | MCI7213387.1 | -
IMP:NAD+ oxidoreductase | H2O + NAD + IMP <=> NADH + H+ + XMP | cytosol | 1.1.1.205 | MCI7213572.1 | -
Xanthosine-5'-phosphate:L-glutamine amido-ligase (AMP-forming) | L-Glutamine + XMP + H2O + ATP => L-Glutamate + PPi + AMP + 3 H+ + GMP | cytosol | 6.3.5.2 | MCI7212995.1 or MCI7213794.1 or MCI7212995.1 or MCI7213794.1 | -
Xanthosine 5'-phosphate phosphohydrolase | H2O + XMP => Xanthosine + Phosphate | cytosol | 3.1.3.5 | MCI7213387.1 | -
Xanthosine:orthophosphate ribosyltransferase | Phosphate + Xanthosine <=> XAN + Ribose 1-phosphate | cytosol | 2.4.2.-, 2.4.2.1 | MCI7213552.1 | -
Deoxyinosine:orthophosphate ribosyltransferase | Deoxyinosine + Phosphate <=> HYXN + deoxyribose-1-phosphate | cytosol | 2.4.2.1, 2.4.2.4 | MCI7213552.1 | -
GTP:pyruvate 2-O-phosphotransferase | Pyruvate + GTP => GDP + Phosphoenolpyruvate + H+ | cytosol | 2.7.1.40 | MCI7213555.1 or MCI7213818.1 | -
ATP:GTP 3'-diphosphotransferase | ATP + GTP => Guanosine 5'-triphosphate,3'-diphosphate + AMP + 2 H+ | cytosol | 2.7.6.5 | MCI7213632.1 | -
ATP diphosphate-lyase (cyclizing; 3',5'-cyclic-AMP-forming) | ATP => cAMP + PPi + H+ | cytosol | 4.6.1.1 | MCI7212801.1 or MCI7213882.1 | -
2'-Deoxyadenosine 5'-triphosphate:oxydized-thioredoxin 2'-oxidoreductase | ATP + trdrd => H2O + dATP + trdox | cytosol | 1.17.4.2 | MCI7212694.1 | -
rxn04457 | 5-Hydroxy-2-oxo-4-ureido-2,5-dihydro-1H-imidazole-5-carboxylate => (R)-Allantoin + CO2 | cytosol | - | - | -
ATP:GDP phosphotransferase | ATP + GDP => ADP + GTP | cytosol | 2.7.4.6 | - | -
2'-Deoxyguanosine 5'-monophosphate phosphohydrolase | dGMP + H2O => Deoxyguanosine + Phosphate | cytosol | 3.1.3.5 | MCI7213387.1 | -
ATP:deoxyguanosine 5'-phosphotransferase | ATP + Deoxyguanosine => ADP + H+ + dGMP | cytosol | 2.7.1.113 | (MCI7212757.1 or MCI7212758.1) and (MCI7212757.1 or MCI7212758.1) | -
ATP:deoxyadenosine 5'-phosphotransferase | Deoxyadenosine + ATP => dAMP + ADP + H+ | cytosol | 2.7.1.76 | (MCI7212757.1 or MCI7212758.1) and (MCI7212757.1 or MCI7212758.1) | -
2'-Deoxyadenosine 5'-monophosphate phosphohydrolase | H2O + dAMP => Phosphate + Deoxyadenosine | cytosol | 3.1.3.5 | MCI7213387.1 | -

Genes: MCI7213574.1, MCI7213552.1, MCI7213198.1, MCI7213632.1, MCI7213849.1, MCI7213387.1, MCI7213555.1, MCI7213818.1, MCI7212995.1, MCI7213794.1, MCI7212694.1, MCI7212757.1, MCI7212758.1, MCI7213199.1, MCI7212647.1, MCI7212801.1, MCI7213882.1, MCI7213572.1